One subsystem of AGORA2 Mycoplasma hyopneumoniae 232, a genome-scale metabolic model of Mycoplasma hyopneumoniae 232, version 2.01: 5 reactions and 8 genes.
Reactions are grouped by the subsystem they have in other AGORA2 strains.

reaction | equation | compartment | EC | gene rule | PMID
L-arabinose isomerase | L-arabinose <-> L-Ribulose | cytoplasm | 5.3.1.4 | WP_011206326.1 or MHP_RS02530 | -
L-ribulose-5-phosphate 3-epimerase | L-Ribulose 5-phosphate <-> L-Xylulose 5-phosphate | cytoplasm | - | 295358.5.241_38.peg or 295358.5.620_38.peg | -
L-ribulose-phosphate 4-epimerase | L-Ribulose 5-phosphate <-> D-xylulose 5-phosphate(2-) | cytoplasm | 5.1.3.4 | MHP_RS02250 or WP_011206273.1 | -
UDP-N-acetyl-D-glucosamine pyrophosphohydrolase | H2O + UDP-N-acetyl-alpha-D-glucosamine(2-) -> N-Acetyl-D-glucosamine 1-phosphate + 2 H+ + UMP | cytoplasm | - | - | -
xylose isomerase | aldehydo-D-xylose <-> D-xylulose | cytoplasm | 5.3.1.5 | WP_011206381.1 or MHP_RS02800 | -

Subsystem: Pentose and glucuronate interconversions